beta-Lactam resistance - Synechococcus sp. WH 7803
KEGG pathway syx01501
Organism: Synechococcus sp. WH 7803 (Prokaryotes > Bacteria > Cyanobacteriota > Synechococcus)
Genes are placed on KEGG's reference pathway by orthology. The organism may not use every step.
Class: Human Diseases > Drug resistance: antimicrobial

[Interactions and regulation (reference wiring, genes placed by orthology)]
- SynWH7803_1598 [penP] inhibits beta-Lactam antibiotics.
- beta-Lactam antibiotics inhibits Glycosyltransferase of family GT51, SynWH7803_0051 [mrdA], ftsI and the complex of SynWH7803_0156 [acrB]/SynWH7803_2166 [acrB] + SynWH7803_0157 [acrA]/SynWH7803_2167 [acrA].

[Genes]
- SynWH7803_1598: Beta-lactamase family protein [K17836; EC 3.5.2.6]
- SynWH7803_0157: Possible membrane-fusion protein [K03585]
- SynWH7803_2167: Possible membrane-fusion protein [K03585]
- SynWH7803_0156: Multidrug efflux transporter, Hydrophobe/Amphiphile Efflux-1 (HAE1) family (2.A.6.2.), RND superfamily [K18138]
- SynWH7803_2166: Multidrug efflux transporter, Hydrophobe/Amphiphile Efflux-1 (HAE1) family (2.A.6.2.), RND superfamily [K18138]
- Glycosyltransferase of family GT51 (SynWH7803_1341): modular; contains a C-terminal transpeptidase domain; probable murein polymerase [K05366; EC 2.4.99.28, 3.4.16.4]
- Glycosyltransferase of family GT51 (SynWH7803_1777): modular; contains a C-terminal transpeptidase domain; probable murein polymerase [K05366; EC 2.4.99.28, 3.4.16.4]
- SynWH7803_0051: Cell division protein FtsI / penicillin-binding protein 2 [K05515; EC 3.4.16.4]
- ftsI (SynWH7803_0633): Possible peptidoglycan synthetase [K03587; EC 3.4.16.4]
